# Cardiolipin Biosynthesis CL(i-14:0/i-16:0/i-21:0/i-22:0) (SMP0063241, PW064200)

Organism: Homo sapiens
Category: Disease

## Description
Cardiolipin (CL) is an important component of the inner mitochondrial membrane where it constitutes about 20% of the total lipid composition. It is essential for the optimal function of numerous enzymes that are involved in mitochondrial energy metabolism. (Wikipedia) Cardiolipin biosynthesis occurs mainly in the mitochondria, but there also exists an alternative synthesis route for CDP-diacylglycerol that takes place in the endoplasmic reticulum. This second route may supplement this pathway. All membrane-localized enzymes are coloured dark green in the image. First, dihydroxyacetone phosphate (or glycerone phosphate) from glycolysis is used by the cytosolic enzyme glycerol-3-phosphate dehydrogenase [NAD(+)] to synthesize sn-glycerol 3-phosphate. Second, the mitochondrial outer membrane enzyme glycerol-3-phosphate acyltransferase esterifies an acyl-group to the sn-1 position of sn-glycerol 3-phosphate to form 1-acyl-sn-glycerol 3-phosphate (lysophosphatidic acid or LPA). Third, the enzyme 1-acyl-sn-glycerol-3-phosphate acyltransferase converts LPA into phosphatidic acid (PA or 1,2-diacyl-sn-glycerol 3-phosphate) by esterifying an acyl-group to the sn-2 position of the glycerol backbone. PA is then transferred to the inner mitochondrial membrane to continue cardiolipin synthesis. Fourth, magnesium-dependent phosphatidate cytidylyltransferase catalyzes the conversion of PA into CDP-diacylglycerol. Fifth, CDP-diacylglycerol--glycerol-3-phosphate 3-phosphatidyltransferase synthesizes phosphatidylglycerophosphate (PGP). Sixth, phosphatidylglycerophosphatase and protein-tyrosine phosphatase dephosphorylates PGP to form phosphatidylglycerol (PG). Last, cardiolipin synthase catalyzes the synthesis of cardiolipin by transferring a phosphatidyl group from a second CDP-diacylglycerol to PG. It requires a divalent metal cation cofactor. Newly synthesized cardiolipins undergo remodeling, a process carried out by the enzyme tafazzin. A mutated tafazzin gene disrupts this post-synthetic remodeling and causes Barth syndrome (BTHS), an X-linked human disease (PMID: 16973164). BTHS patients seem to lack acyl specificity and consequently, many potential cardiolipin species can exist (PMID: 16226238).

## Reactions and transport
1. NADH + Dihydroxyacetone phosphate + Hydrogen Ion => NAD + Glycerol 3-phosphate; enzyme: Glycerol-3-phosphate dehydrogenase [NAD(+)], cytoplasmic (GPD1)
2. Isotetradecanoyl-CoA + Glycerol 3-phosphate => Coenzyme A + LPA(i-14:0/0:0); enzyme: Glycerol-3-phosphate acyltransferase 1, mitochondrial (GPAM)
3. LPA(i-14:0/0:0) + Isohexadecanoyl-CoA => Coenzyme A + PA(i-14:0/i-16:0); enzyme: 1-acyl-sn-glycerol-3-phosphate acyltransferase epsilon (AGPAT5)
4. Cytidine triphosphate + PA(i-14:0/i-16:0) => CDP-DG(i-14:0/i-16:0) + Pyrophosphate; enzyme: Phosphatidate cytidylyltransferase 2 (CDS2); EC 2.7.7.41
5. CDP-DG(i-14:0/i-16:0) + Glycerol 3-phosphate => Cytidine monophosphate + PGP(i-14:0/i-16:0); enzyme: CDP-diacylglycerol--glycerol-3-phosphate 3-phosphatidyltransferase, mitochondrial (PGS1); EC 2.7.8.5
6. Water + PGP(i-14:0/i-16:0) => PG(i-14:0/i-16:0) + Phosphate; enzyme: Phosphatidylglycerophosphatase and protein-tyrosine phosphatase 1 (PTPMT1)
7. CDP-DG(i-21:0/i-22:0) + PG(i-14:0/i-16:0) => CL(i-14:0/i-16:0/i-21:0/i-22:0) + Cytidine monophosphate; enzyme: Cardiolipin synthase (CRLS1)

## Linked pathways
Glycolysis via Dihydroxyacetone phosphate

## Proteins
Phosphatidate cytidylyltransferase 2 (CDS2, O95674); Cardiolipin synthase (CRLS1, Q9UJA2); CDP-diacylglycerol--glycerol-3-phosphate 3-phosphatidyltransferase, mitochondrial (PGS1, Q32NB8); Glycerol-3-phosphate acyltransferase 1, mitochondrial (GPAM, Q9HCL2); Glycerol-3-phosphate dehydrogenase [NAD(+)], cytoplasmic (GPD1, P21695); Phosphatidylglycerophosphatase and protein-tyrosine phosphatase 1 (PTPMT1, Q8WUK0); 1-acyl-sn-glycerol-3-phosphate acyltransferase epsilon (AGPAT5, Q9NUQ2)

## Metabolites
CDP-DG(i-14:0/i-16:0); CDP-DG(i-21:0/i-22:0); CL(i-14:0/i-16:0/i-21:0/i-22:0); Coenzyme A; Cytidine monophosphate; Cytidine triphosphate; Dihydroxyacetone phosphate; Glycerol 3-phosphate; Hydrogen Ion; Isohexadecanoyl-CoA; Isotetradecanoyl-CoA; LPA(i-14:0/0:0); NAD; NADH; PA(i-14:0/i-16:0); PG(i-14:0/i-16:0); PGP(i-14:0/i-16:0); Phosphate; Pyrophosphate; Water

## References
PMID 16678169, PMID 21173190, PMID 22409430, PMID 18238778, PMID 16460752, PMID 24549054, PMID 7772607, PMID 14702039, PMID 17974005